# De Novo Triacylglycerol Biosynthesis TG(16:1(9Z)/20:4(8Z,11Z,14Z,17Z)/20:5(5Z,8Z,11Z,14Z,17Z)) (SMP0021605, PW022480)

Organism: Homo sapiens
Category: Metabolite Pathway / Metabolic

## Summary
A triglyceride (TG, triacylglycerol, TAG, or triacylglyceride) is an ester derived from glycerol and three fatty acids. Triglycerides are the main constituents of body fat in humans and other animals, as well as vegetable fat. They are also present in the blood to enable the bidirectional transference of adipose fat and blood glucose from the liver, and are a major component of human skin oils. (Wikipedia) De novo biosynthesis of triglycerides is also known as the phosphatidic acid pathway, and it is mainly associated with the liver and adipose tissue. All membrane-localized enzymes are coloured dark green in the image. First, dihydroxyacetone phosphate (or glycerone phosphate) from glycolysis is used by the cytosolic enzyme glycerol-3-phosphate dehydrogenase [NAD(+)] to synthesize sn-glycerol 3-phosphate. Second, the mitochondrial outer membrane enzyme glycerol-3-phosphate acyltransferase esterifies an acyl-group to the sn-1 position of sn-glycerol 3-phosphate to form 1-acyl-sn-glycerol 3-phosphate (lysophosphatidic acid or LPA). The next three steps are localized to the endoplasmic reticulum membrane. The enzyme 1-acyl-sn-glycerol-3-phosphate acyltransferase converts LPA into phosphatidic acid (1,2-diacyl-sn-glycerol 3-phosphate) by esterifying an acyl-group to the sn-2 position of the glycerol backbone. Next, magnesium-dependent phosphatidate phosphatase catalyzes the conversion of phosphatidic acid into diacylglycerol. Last, the enzyme diacylglycerol O-acyltransferase synthesizes triacylglycerol from diacylglycerol and a fatty acyl-CoA.

## Proteins
Glycerol-3-phosphate acyltransferase 1, mitochondrial (GPAM, Q9HCL2); Glycerol-3-phosphate dehydrogenase [NAD(+)], cytoplasmic (GPD1, P21695); 1-acyl-sn-glycerol-3-phosphate acyltransferase alpha (AGPAT1, Q99943); Diacylglycerol O-acyltransferase 1 (DGAT1, O75907); Phosphatidate phosphatase LPIN1 (LPIN1, Q14693)

## Metabolites
Coenzyme A; DG(16:1(9Z)/20:4(8Z,11Z,14Z,17Z)/0:0); Dihydroxyacetone phosphate; Eicosapentaenoyl-CoA; Eicosatetraenoyl-CoA; Glycerol 3-phosphate; Hydrogen Ion; LPA(16:1(9Z)/0:0); NAD; NADH; PA(16:1(9Z)/20:4(8Z,11Z,14Z,17Z)); Palmitoleyl-CoA; Phosphate; TG(16:1(9Z)/20:4(8Z,11Z,14Z,17Z)/20:5(5Z,8Z,11Z,14Z,17Z)); Water

## Reactions
1. NADH + Dihydroxyacetone phosphate + Hydrogen Ion => NAD + Glycerol 3-phosphate; catalysed by Glycerol-3-phosphate dehydrogenase [NAD(+)], cytoplasmic (GPD1)
2. Palmitoleyl-CoA + Glycerol 3-phosphate => Coenzyme A + LPA(16:1(9Z)/0:0); catalysed by Glycerol-3-phosphate acyltransferase 1, mitochondrial (GPAM)
3. LPA(16:1(9Z)/0:0) + Eicosatetraenoyl-CoA => Coenzyme A + PA(16:1(9Z)/20:4(8Z,11Z,14Z,17Z)); catalysed by 1-acyl-sn-glycerol-3-phosphate acyltransferase alpha (AGPAT1)
4. Water + PA(16:1(9Z)/20:4(8Z,11Z,14Z,17Z)) => DG(16:1(9Z)/20:4(8Z,11Z,14Z,17Z)/0:0) + Phosphate; catalysed by Phosphatidate phosphatase LPIN1 (LPIN1)
5. Eicosapentaenoyl-CoA + DG(16:1(9Z)/20:4(8Z,11Z,14Z,17Z)/0:0) => TG(16:1(9Z)/20:4(8Z,11Z,14Z,17Z)/20:5(5Z,8Z,11Z,14Z,17Z)) + Coenzyme A; catalysed by Diacylglycerol O-acyltransferase 1 (DGAT1)

## Linked pathways
Glycolysis via Dihydroxyacetone phosphate

## References
PMID 18238778, PMID 21873652, PMID 16214399, PMID 8944226, PMID 24549054, PMID 7772607, PMID 14702039, PMID 17974005